ML_bin_25_pep (JianfengLiu1/Biohydrogen_GEMs_iMeta): Lipids
Organism: an organism or community that the file does not name
8 reactions and 7 genes.
The model file names no subsystems; reactions are grouped by the subsystem or pathway that their identifiers have in BiGG, VMH, KEGG or MetaCyc, so a group may be only a fragment of its pathway.

reaction | equation | compartment | EC | gene rule | PMID
ACACT5r_1: Acetyl CoA C acyltransferase  decanoyl CoA | Acetyl-CoA + Decanoyl CoA <-> 3-Oxododecanoyl-CoA + CoA | cytosol | 2.3.1.16 | - | -
ACACT6r_1: Acetyl CoA C acyltransferase  dodecanoyl CoA | Acetyl-CoA + Dodecanoyl CoA n C120CoA <-> 3-Oxotetradecanoyl-CoA + CoA | cytosol | - | - | -
ACOAD20: Acyl CoA dehydrogenase  2 methylbutnoyl CoA | 2 2-Methylbutanoyl-CoA + O2 -> 2 Trans-2-Methylbut-2-enoyl-CoA + 2 H2O | cytosol | 1.3.99.2 | ML_bin_25_GM001157 or ML_bin_25_GM001297 | -
ACOAD4_1: Acyl CoA dehydrogenase  decanoyl CoA | Decanoyl CoA + NAD+ <-> Trans-Dec-2-enoyl-CoA + H+ + NADH | cytosol | 1.3.99.3 | ML_bin_25_GM001297 | -
ACOAD5_1: Acyl CoA dehydrogenase  dodecanoyl CoA | Dodecanoyl CoA n C120CoA + NAD+ <-> H+ + NADH + Trans Dodec 2 enoyl CoA | cytosol | - | ML_bin_25_GM001297 | -
ECOAH5_1: 3 hydroxyacyl CoA dehydratase  3 hydroxydodecanoyl CoA | (S)-3-Hydroxydodecanoyl-CoA <-> H2O + Trans Dodec 2 enoyl CoA | cytosol | 4.2.1.17, 4.2.1.74 | ML_bin_25_GM000065 | -
ACOAD7: Acyl-CoA dehydrogenase (hexadecanoyl-CoA) | NAD+ + Palmitoyl-CoA (n-C16:0CoA) <-> H+ + Trans-Hexadec-2-enoyl-CoA + NADH | cytosol | - | ML_bin_25_GM001297 | -
KAS2: B-ketoacyl synthetase (n-C14:0) | Acetyl-CoA + 17 H+ + 6 Malonyl CoA + 12 NADPH -> 6 CO2 + 7 CoA + 5 H2O + 12 NADP+ + Tetradecanoate (n-C14:0) | cytosol | 2.3.1.41 | (ML_bin_25_GM001980 and ML_bin_25_GM002184 and ML_bin_25_GM002426) or (ML_bin_25_GM001263 and ML_bin_25_GM001980 and ML_bin_25_GM002184 and ML_bin_25_GM002426) | -

Genes: ML_bin_25_GM001157, ML_bin_25_GM001297, ML_bin_25_GM000065, ML_bin_25_GM001980, ML_bin_25_GM002184, ML_bin_25_GM002426, ML_bin_25_GM001263